Respiration in Proteus mirabilis ATCC 29906
Subsystem of AGORA2 Proteus mirabilis ATCC 29906, a genome-scale metabolic model of Proteus mirabilis ATCC 29906, version 2.01. It holds 27 reactions and 21 genes.
Reactions are grouped by the subsystem they have in other AGORA2 strains.

1. ATP synthase (four protons for one ATP), periplasmatic (ATPS4pp)
   ADP [cytoplasm] + 4 H+ [periplasm] + phosphate [cytoplasm] → ATP [cytoplasm] + H2O [cytoplasm] + 3 H+ [cytoplasm]

2. cytochrome oxidase bd (ubiquinol-8: 2 protons), periplasmatic (CYTBDpp)
   2 H+ [cytoplasm] + 0.5 O2 [cytoplasm] + Ubiquinol-8 [cytoplasm] → H2O [cytoplasm] + 2 H+ [periplasm] + Ubiquinone-8 [cytoplasm]

3. formate dehydrogenase (quinone-8: 2 protons), periplasmatic (FDH2pp)
   Formate [cytoplasm] + 3 H+ [cytoplasm] + Ubiquinone-8 [cytoplasm] → CO2 [cytoplasm] + 2 H+ [periplasm] + Ubiquinol-8 [cytoplasm]

4. Fe2 NAD oxidoreductase (FE2DH)
   2 Fe2+ + H+ + NAD+ ⇌ 2 Fe3+ + NADH  (cytoplasm)
   Genes: g.2021.peg.956 or g.2021.peg.3046

5. flavin reductase (NAD) (FLVRx), EC 1.5.1.36, 1.5.1.41
   H+ + NADH + Riboflavin → NAD+ + Reduced riboflavin  (cytoplasm)
   Genes: g.2021.peg.173

6. ferredoxin oxidoreductase (FRDOr), EC 1.18.1.2
   Reduced ferredoxin + NADP+ ⇌ Oxidized ferredoxin + H+ + NADPH  (cytoplasm)
   Genes: g.2021.peg.2086

7. hydrogenase (ubiquinone-8: 2 protons), periplasmatic (HYD1pp)
   Hydrogen [cytoplasm] + 2 H+ [cytoplasm] + Ubiquinone-8 [cytoplasm] → 2 H+ [periplasm] + Ubiquinol-8 [cytoplasm]

8. NADH dehydrogenase (ubiquinone-8 ) (NADH5), EC 1.6.5.3
   H+ + NADH + Ubiquinone-8 → NAD+ + Ubiquinol-8  (cytoplasm)
   Genes: g.2021.peg.2567

9. NADH dehydrogenase (ubiquinone-8 & 3.5 protons), periplasmatic (NADH6pp)
   4.5 H+ [cytoplasm] + NADH [cytoplasm] + Ubiquinone-8 [cytoplasm] → 3.5 H+ [periplasm] + NAD+ [cytoplasm] + Ubiquinol-8 [cytoplasm]

10. Nitrate reductase (Ubiquinol-8), periplasmatic (NO3R1pp)
   2 H+ [cytoplasm] + Nitrate [cytoplasm] + Ubiquinol-8 [cytoplasm] → H2O [cytoplasm] + 2 H+ [periplasm] + Nitrite [cytoplasm] + Ubiquinone-8 [cytoplasm]

11. nitrite Reductase (NADH) (NTRIR2x), EC 1.7.1.15
   5 H+ + 3 NADH + Nitrite → 2 H2O + 3 NAD+ + Ammonium  (cytoplasm)
   Genes: 525369.4.348_51.peg or 525369.4.349_50.peg

12. Nitrite reductase (NADP) (NTRIR2y), EC 1.7.1.4
   5 H+ + 3 NADPH + Nitrite → 2 H2O + 3 NADP+ + Ammonium  (cytoplasm)
   Genes: 525369.4.348_51.peg or 525369.4.349_50.peg

13. Cytochrome oxidase, proton pump (Menaquinol), periplasmatic (CYOmqpp)
   4 H+ [cytoplasm] + Menaquinol 8 [cytoplasm] + 0.5 O2 [cytoplasm] → H2O [cytoplasm] + 4 H+ [periplasm] + Menaquinone 8 [cytoplasm]

14. Hydrogenase (menaquinone8: 2 protons), periplasmatic (HYD2pp)
   Hydrogen [cytoplasm] + 2 H+ [cytoplasm] + Menaquinone 8 [cytoplasm] → 2 H+ [periplasm] + Menaquinol 8 [cytoplasm]

15. cytochrome oxidase bd (menaquinol-8: 2 protons), periplasmatic (CYTBD2pp)
   2 H+ [cytoplasm] + Menaquinol 8 [cytoplasm] + 0.5 O2 [cytoplasm] → H2O [cytoplasm] + 2 H+ [periplasm] + Menaquinone 8 [cytoplasm]

16. NADH dehydrogenase (menaquinone-8 & 0 protons) (NADH10), EC 1.6.5.3
   H+ + Menaquinone 8 + NADH → Menaquinol 8 + NAD+  (cytoplasm)
   Genes: g.2021.peg.2567

17. Dimethyl sulfoxide reductase (Menaquinol 8) (DMSOR1), EC 1.8.5.3
   Dimethyl sulfoxide + Menaquinol 8 → Dimethyl sulfide + H2O + Menaquinone 8  (cytoplasm)
   Genes: (g.2021.peg.3313 or g.2021.peg.758 or g.2021.peg.3006 or g.2021.peg.2530) and (g.2021.peg.3403 or g.2021.peg.2136 or g.2021.peg.3172 or g.2021.peg.274) and (g.2021.peg.461 or g.2021.peg.3099 or g.2021.peg.2903 or g.2021.peg.3367)

18. Dimethyl sulfoxide reductase (Menaquinol), periplasmatic (DMSORmqpp)
   Dimethyl sulfoxide [periplasm] + Menaquinol 8 [cytoplasm] → Dimethyl sulfide [periplasm] + H2O [periplasm] + Menaquinone 8 [cytoplasm]

19. Nitrate reductase (Menaquinol-8), periplasmatic (NO3R2pp)
   2 H+ [cytoplasm] + Menaquinol 8 [cytoplasm] + Nitrate [cytoplasm] → H2O [cytoplasm] + 2 H+ [periplasm] + Menaquinone 8 [cytoplasm] + Nitrite [cytoplasm]

20. Trimethylamine N-oxide reductase (menaquinol 8) (TMAOR1), EC 1.6.6.9
   H+ + Menaquinol 8 + Trimethylamine N-oxide → H2O + Menaquinone 8 + trimethylamine  (cytoplasm)
   Genes: (g.2021.peg.2136 or g.2021.peg.3172 or g.2021.peg.274 or g.2021.peg.3403) and (g.2021.peg.3099 or g.2021.peg.461 or g.2021.peg.3367 or g.2021.peg.2903) and (g.2021.peg.3006 or g.2021.peg.2530 or g.2021.peg.3313 or g.2021.peg.758)

21. Tetrathionate reductase (Menaquinol), periplasmatic (TTHrmqpp)
   Menaquinol 8 [cytoplasm] + Tetrathionate [periplasm] → 2 H+ [cytoplasm] + Menaquinone 8 [cytoplasm] + 2 thiosulfate(2-) [periplasm]

22. Dimethyl sulfoxide reductase (Demethylmenaquinol 8) (DMSOR2), EC 1.8.5.3
   2-Demethylmenaquinol 8 + Dimethyl sulfoxide → 2-Demethylmenaquinone 8 + Dimethyl sulfide + H2O  (cytoplasm)
   Genes: (g.2021.peg.2903 or g.2021.peg.3367 or g.2021.peg.461 or g.2021.peg.3099) and (g.2021.peg.3403 or g.2021.peg.274 or g.2021.peg.3172 or g.2021.peg.2136) and (g.2021.peg.758 or g.2021.peg.3313 or g.2021.peg.2530 or g.2021.peg.3006)

23. Hydrogenase (Demethylmenaquinone-8: 2 protons) (HYD3), EC 1.12.99.6
   2-Demethylmenaquinone 8 + Hydrogen → 2-Demethylmenaquinol 8  (cytoplasm)
   Genes: g.2021.peg.1471 and g.2021.peg.1594

24. Dimethyl sulfoxide reductase (2-demethylmenaquinone), periplasmatic (DMSORdmqpp)
   2-Demethylmenaquinol 8 [cytoplasm] + Dimethyl sulfoxide [periplasm] → 2-Demethylmenaquinone 8 [cytoplasm] + Dimethyl sulfide [periplasm] + H2O [periplasm]

25. NADH dehydrogenase (demethylmenaquinone-8 & 0 protons) (NADH9), EC 1.6.5.3
   2-Demethylmenaquinone 8 + H+ + NADH → 2-Demethylmenaquinol 8 + NAD+  (cytoplasm)
   Genes: g.2021.peg.2567

26. Trimethylamine N-oxide reductase (demethylmenaquinol 8) (TMAOR2), EC 1.6.6.9
   2-Demethylmenaquinol 8 + H+ + Trimethylamine N-oxide → 2-Demethylmenaquinone 8 + H2O + trimethylamine  (cytoplasm)
   Genes: (g.2021.peg.3099 or g.2021.peg.461 or g.2021.peg.3367 or g.2021.peg.2903) and (g.2021.peg.274 or g.2021.peg.3172 or g.2021.peg.2136 or g.2021.peg.3403) and (g.2021.peg.758 or g.2021.peg.3313 or g.2021.peg.2530 or g.2021.peg.3006)

27. Tetrathionate reductase (2-demethylmenaquinone), periplasmatic (TTHrdmqpp)
   2-Demethylmenaquinol 8 [cytoplasm] + Tetrathionate [periplasm] → 2-Demethylmenaquinone 8 [cytoplasm] + 2 H+ [cytoplasm] + 2 thiosulfate(2-) [periplasm]